Pyruvate metabolism in an organism or community that the file does not name
Subsystem of SRR9222096.asm1 (Gibbons-Lab/2021_microbiome_course_data), a genome-scale metabolic model of an organism or community that the file does not name. It holds 21 reactions and 30 genes.
The model file names no subsystems; reactions are grouped by the subsystem or pathway that their identifiers have in BiGG, VMH, KEGG or MetaCyc, so a group may be only a fragment of its pathway.

1. AADb
   Acetate + ATP ⇌ Acetyl-adenylate + Diphosphate  (cytosol)
   Genes: k141_263_1 or k141_469_50

2. AADa
   Acetyl-adenylate + CoA ⇌ Acetyl-CoA + AMP  (cytosol)
   Genes: k141_263_1 or k141_469_50

3. Acetaldehyde dehydrogenase (acetylating), EC 1.2.1.10
   Acetaldehyde + CoA + NAD+ ⇌ Acetyl-CoA + H+ + NADH  (cytosol)
   Genes: k141_177_73

4. Phosphotransacetylase, EC 2.3.1.8
   Acetyl-CoA + Phosphate ⇌ Acetyl phosphate + CoA  (cytosol)
   Genes: k141_100_28 or k141_37_5

5. Acetate kinase, EC 2.7.2.1, 2.7.2.15
   Acetate + ATP ⇌ Acetyl phosphate + ADP  (cytosol)
   Genes: k141_129_35 or k141_37_6

6. Succinyl-CoA:acetate CoA transferase, EC 2.8.3.18
   Acetate + Succinyl-CoA ⇌ Acetyl-CoA + Succinate  (cytosol)
   Genes: k141_413_82

7. 2-alpha-Hydroxyethylthiamine diphosphate lipoamide
   Hydroxy ethyl Thiamin diphosphate + Lipoamide ⇌ S-Acetyldihydrolipoamide + Thiamine diphosphate  (cytosol)
   Genes: k141_177_64

8. Acetyl-CoA synthetase, EC 6.2.1.1
   Acetate + ATP + CoA → Acetyl-CoA + AMP + Diphosphate  (cytosol)
   Genes: k141_263_1 or k141_469_50

9. Alcohol dehydrogenase (L-lactaldehyde), EC 1.1.1.21, 1.1.1.6, 1.1.1.78
   L-Lactaldehyde + NAD+ ⇌ H+ + Methylglyoxal + NADH  (cytosol)
   Genes: k141_54_75

10. MLG
   Reduced glutathione + H+ + Methylglyoxal → S-lactoyl-glutathione  (cytosol)
   Genes: k141_129_45

11. SLGH
   H2O + S-lactoyl-glutathione → Reduced glutathione + 2 H+ + D-Lactate  (cytosol)
   Genes: k141_145_69

12. D-lactate dehydrogenase, EC 1.1.1.28
   D-Lactate + NAD+ ⇌ H+ + NADH + Pyruvate  (cytosol)
   Genes: k141_274_21 or k141_65_56

13. Pyruvate formate lyase, EC 2.3.1.54
   CoA + Pyruvate → Acetyl-CoA + Formate  (cytosol)
   Genes: k141_177_121 or k141_69_14 or (k141_177_121 and k141_177_122) or (k141_177_121 and k141_526_34) or (k141_69_13 and k141_69_14)

14. Pyruvate flavodoxin oxidoreductase, EC 1.2.7.-, 1.2.7.1
   CoA + Flavodoxin (oxidized) - obsolete + H+ + Pyruvate → Acetyl-CoA + CO2 + Flavodoxin (reduced) - obsolete  (cytosol)
   Genes: k141_100_73 or (k141_100_73 and k141_69_1)

15. Pyruvate oxidase
   H+ + O2 + Phosphate + Pyruvate → Acetyl phosphate + CO2 + Hydrogen peroxide  (cytosol)
   Genes: k141_65_126

16. Aldose reductase (acetol)
   Acetol cytosol + H+ + NADPH → (S)-Propane-1,2-diol + NADP+  (cytosol)
   Genes: k141_378_3 or k141_544_28

17. Sodium transport out via ABC system, EC 3.6.3.15, 3.6.3.7
   ATP [cytosol] + H2O [cytosol] + Sodium [cytosol] → ADP [cytosol] + H+ [cytosol] + Sodium [extracellular space] + Phosphate [cytosol]
   Genes: k141_377_83 or (k141_177_162 and k141_177_163)

18. Oxaloacetate decarboxylase, EC 1.1.1.38, 1.1.1.40, 4.1.1.3
   H+ + Oxaloacetate → CO2 + Pyruvate  (cytosol)
   Genes: k141_100_28 or (k141_189_83 and k141_479_43)

19. Oxaloacetate decarboxylase sodium pump
   H+ [cytosol] + 2 Sodium [cytosol] + Oxaloacetate [cytosol] → CO2 [cytosol] + 2 Sodium [periplasm] + Pyruvate [cytosol]
   Genes: k141_189_83 and k141_479_43

20. Alcohol dehydrogenase  reverse rxn  acetaldehyde   ethanol, EC 1.1.1.1, 1.1.1.71
   Acetaldehyde + H+ + NADH ⇌ Ethanol + NAD+  (cytosol)
   Genes: k141_177_73

21. Alcohol dehydrogenase (ethanol), EC 1.1.1.1, 1.1.1.71
   Ethanol + NAD+ ⇌ Acetaldehyde + H+ + NADH  (cytosol)
   Genes: k141_177_73 or k141_469_94

Genes: k141_263_1, k141_469_50, k141_177_73, k141_129_35, k141_37_6, k141_177_64, k141_54_75, k141_469_94, k141_378_3, k141_544_28, k141_274_21, k141_65_56, k141_129_45, k141_377_83, k141_177_162, k141_177_163, k141_100_28, k141_189_83, k141_479_43, k141_177_121, k141_69_14, k141_177_122, k141_526_34, k141_69_13, k141_100_73, k141_69_1, k141_37_5, k141_65_126, k141_145_69, k141_413_82